Gut microbiome atlas model msp_0047: Aminoacyl-tRNA biosynthesis
Organism: [Eubacterium] sp. CAG:115 (metagenomic species pangenome msp_0047)
17 reactions.
The model file names no subsystems; reactions are grouped by the subsystem or pathway that their identifiers have in BiGG, VMH, KEGG or MetaCyc, so a group may be only a fragment of its pathway.

- ATP + H+ + L-Tyrosine + tRNA(Tyr) => PPi + AMP + L-Tyrosyl-tRNA(Tyr) in the cytosol. L-Tyrosine:tRNA(Tyr) ligase (AMP-forming) (EC 6.1.1.1), no gene assigned.
- ATP + L-Alanine + H+ + tRNA(Ala) => PPi + AMP + L-Alanyl-tRNA in the cytosol. L-Alanine:tRNA(Ala) ligase (AMP-forming) (EC 6.1.1.7), no gene assigned.
- ATP + L-Arginine + H+ + tRNA(Arg) => PPi + AMP + L-Arginyl-tRNA in the cytosol. L-Arginine:tRNA(Arg) ligase (AMP-forming) (EC 6.1.1.19), no gene assigned.
- ATP + H+ + L-Cysteine + tRNA(Cys) => PPi + AMP + L-Cysteinyl-tRNA(Cys) in the cytosol. L-Cysteine:tRNA(Cys) ligase (AMP-forming) (EC 6.1.1.16), no gene assigned.
- ATP + L-Glutamine + H+ + tRNA(Gln) => PPi + AMP + Gln-tRNA(Gln) in the cytosol. L-Glutamine:tRNA(Gln) ligase (AMP-forming) (EC 6.1.1.18), no gene assigned.
- ATP + Glycine + H+ + tRNA(Gly) => PPi + AMP + Glycyl-tRNA(Gly) in the cytosol. Glycine:tRNA(Gly) ligase (AMP-forming) (EC 6.1.1.14), no gene assigned.
- ATP + H+ + L-Histidine + tRNA(His) => PPi + AMP + L-Histidyl-tRNA(His) in the cytosol. L-Histidine:tRNA(His) ligase (AMP-forming) (EC 6.1.1.21), no gene assigned.
- ATP + H+ + L-Isoleucine + tRNA(Ile) => PPi + AMP + L-Isoleucyl-tRNA(Ile) in the cytosol. L-Isoleucine:tRNA(Ile) ligase (AMP-forming) (EC 6.1.1.5), no gene assigned.
- ATP + H+ + L-Leucine + tRNA(Leu) => PPi + AMP + L-Leucyl-tRNA in the cytosol. L-Leucine:tRNA(Leu) ligase (AMP-forming) (EC 6.1.1.4), no gene assigned.
- ATP + L-Methionine + H+ + tRNA(Met) => PPi + AMP + L-Methionyl-tRNA in the cytosol. L-Methionine:tRNAMet ligase (AMP-forming) (EC 6.1.1.10), no gene assigned.
- ATP + L-Phenylalanine + H+ + tRNA(Phe) => PPi + AMP + L-Phenylalanyl-tRNA(Phe) in the cytosol. L-Phenylalanine:tRNA(Ala) ligase (AMP-forming) (EC 6.1.1.20), no gene assigned.
- ATP + H+ + L-Proline + tRNA(Pro) => PPi + AMP + L-Prolyl-tRNA(Pro) in the cytosol. L-Proline:tRNA(Pro) ligase (AMP-forming) (EC 6.1.1.15), no gene assigned.
- ATP + L-Serine + tRNA(Ser) => PPi + AMP + L-Seryl-tRNA(Ser) in the cytosol. L-Serine:tRNA(Ser) ligase (AMP-forming) (EC 6.1.1.11), no gene assigned.
- ATP + L-Threonine + tRNA(Thr) => PPi + AMP + L-Threonyl-tRNA(Thr) in the cytosol. L-Threonine:tRNA(Thr) ligase (AMP-forming) (EC 6.1.1.3), no gene assigned.
- ATP + L-Tryptophan + H+ + tRNA(Trp) => PPi + AMP + L-Tryptophanyl-tRNA(Trp) in the cytosol. L-Tryptophan -tRNA(Trp) ligase (AMP-forming) (EC 6.1.1.2), no gene assigned.
- ATP + H+ + L-Valine + tRNA(Val) => PPi + AMP + L-Valyl-tRNA(Val) in the cytosol. L-Valine:tRNAVal ligase (AMP-forming) (EC 6.1.1.9), no gene assigned.
- ATP + L-Aspartate + H+ + tRNA(Asp) => PPi + AMP + L-Aspartyl-tRNA(Asp) in the cytosol. L-Aspartate:tRNA(Asp) ligase (AMP-forming) (EC 6.1.1.12, 6.1.1.23), no gene assigned.